One subsystem of Path2Models BMID000000142707, a genome-scale metabolic model of Clostridium thermocellum (strain DSM 1313 / LMG 6656 / LQ8): 42 reactions and 9 genes.
The model assigns no subsystems; reactions are grouped by the KEGG pathway of their KEGG reaction, so a group may be only a fragment of its pathway. Arrows are two-way because the pipeline did not curate directions.

reaction | equation | compartment | EC | gene rule | PMID
R07765 | H(+) + NADH(2-) + (2E)-Octadecenoyl-[acp] ⇌ Octadecanoyl-[acyl-carrier protein] + NAD(+) | intracellular | 1.3.1.93 | Clo1313_0720 | -
Hexadecanoyl-[acyl-carrier protein]:malonyl-CoA C-acyltransferase(decarboxylating, oxoacyl- and enoyl-reducing) | H(+) + NADH(2-) + trans-Hexadec-2-enoyl-[acp] ⇌ NAD(+) + palmitoyl-[acyl-carrier protein] | intracellular | 1.3.1.9, 2.3.1.86 | Clo1313_0720 | -
R07762 | CO(2) + 3-Oxostearoyl-[acp] + holo-[acyl-carrier protein] ⇌ carboxyacetyl-[acyl-carrier protein] + palmitoyl-[acyl-carrier protein] | intracellular | 2.3.1.179, 2.3.1.199, 2.3.1.41 | Clo1313_1285 | -
Hexadecanoyl-[acyl-carrier protein:malonyl-CoA C-acyltransferase(decarboxylating, oxoacyl- and enoyl-reducing and thioester-hydrolysing) | H(+) + trans-Hexadec-2-enoyl-[acp] + NADPH ⇌ NADP(+) + palmitoyl-[acyl-carrier protein] | intracellular | 1.3.1.10, 2.3.1.85 | Clo1313_0720 | -
R07763 | H(+) + 3-Oxostearoyl-[acp] + NADPH ⇌ 3-Hydroxyoctadecanoyl-[acp] + NADP(+) | intracellular | 1.1.1.100 | Clo1313_1283 | -
R07764 | H2O + (2E)-Octadecenoyl-[acp] ⇌ 3-Hydroxyoctadecanoyl-[acp] | intracellular | 4.2.1.134 | Clo1313_0213 | -
(3R)-3-Hydroxypalmitoyl-[acyl-carrier-protein]:NADP+ oxidoreductase | H(+) + 3-oxopalmitoyl-[acyl-carrier protein] + NADPH ⇌ (3R)-3-Hydroxypalmitoyl-[acyl-carrier protein] + NADP(+) | intracellular | 1.1.1.100, 2.3.1.85, 2.3.1.86 | Clo1313_1283 | -
(3R)-3-Hydroxypalmitoyl-[acyl-carrier-protein] hydro-lyase | H2O + trans-Hexadec-2-enoyl-[acp] ⇌ (3R)-3-Hydroxypalmitoyl-[acyl-carrier protein] | intracellular | 2.3.1.85, 2.3.1.86, 4.2.1.59, 4.2.1.61 | Clo1313_0213 | -
(3R)-3-Hydroxytetradecanoyl-[acyl-carrier-protein]:NADP+ oxidoreductase | H(+) + 3-Oxotetradecanoyl-[acp] + NADPH ⇌ (3R)-3-Hydroxytetradecanoyl-[acyl-carrier protein] + NADP(+) | intracellular | 1.1.1.100, 2.3.1.85, 2.3.1.86 | Clo1313_1283 | -
(3R)-3-Hydroxypalmitoyl-[acyl-carrier-protein] hydro-lyase | H2O + trans-Tetradec-2-enoyl-[acp] ⇌ (3R)-3-Hydroxytetradecanoyl-[acyl-carrier protein] | intracellular | 2.3.1.85, 2.3.1.86, 4.2.1.59, 4.2.1.61 | Clo1313_0213 | -
(3R)-3-Hydroxydodecanoyl-[acyl-carrier-protein]:NADP+ oxidoreductase | H(+) + 3-Oxododecanoyl-[acp] + NADPH ⇌ (R)-3-Hydroxydodecanoyl-[acp] + NADP(+) | intracellular | 1.1.1.100, 2.3.1.85, 2.3.1.86 | Clo1313_1283 | -
(3R)-3-Hydroxybutanoyl-[acyl-carrier-protein] hydro-lyase | H2O + trans-Dodec-2-enoyl-[acp] ⇌ (R)-3-Hydroxydodecanoyl-[acp] | intracellular | 2.3.1.85, 2.3.1.86, 4.2.1.58, 4.2.1.59, 4.2.1.60, 4.2.1.61 | Clo1313_0213 | -
(3R)-3-Hydroxydecanoyl-[acyl-carrier-protein]:NADP+ oxidoreductase | H(+) + 3-Oxodecanoyl-[acp] + NADPH ⇌ (3R)-3-Hydroxydecanoyl-[acyl-carrier protein] + NADP(+) | intracellular | 1.1.1.100, 2.3.1.85, 2.3.1.86 | Clo1313_1283 | -
(3R)-3-Hydroxybutanoyl-[acyl-carrier-protein] hydro-lyase | H2O + trans-Dec-2-enoyl-[acp] ⇌ (3R)-3-Hydroxydecanoyl-[acyl-carrier protein] | intracellular | 2.3.1.85, 2.3.1.86, 4.2.1.58, 4.2.1.59, 4.2.1.60, 4.2.1.61 | Clo1313_0213 | -
(3R)-3-Hydroxyoctanoyl-[acyl-carrier-protein]:NADP+ oxidoreductase | H(+) + 3-Oxooctanoyl-[acp] + NADPH ⇌ (3R)-3-Hydroxyoctanoyl-[acyl-carrier protein] + NADP(+) | intracellular | 1.1.1.100, 2.3.1.85, 2.3.1.86 | Clo1313_1283 | -
(3R)-3-Hydroxybutanoyl-[acyl-carrier-protein] hydro-lyase | H2O + trans-Oct-2-enoyl-[acp] ⇌ (3R)-3-Hydroxyoctanoyl-[acyl-carrier protein] | intracellular | 2.3.1.85, 2.3.1.86, 4.2.1.58, 4.2.1.59, 4.2.1.61 | Clo1313_0213 | -
(3R)-3-Hydroxyhexanoyl-[acyl-carrier-protein]:NADP+ oxidoreductase | H(+) + 3-Oxohexanoyl-[acp] + NADPH ⇌ (R)-3-Hydroxyhexanoyl-[acp] + NADP(+) | intracellular | 1.1.1.100, 2.3.1.85, 2.3.1.86 | Clo1313_1283 | -
(3R)-3-Hydroxybutanoyl-[acyl-carrier-protein] hydro-lyase | H2O + trans-Hex-2-enoyl-[acp] ⇌ (R)-3-Hydroxyhexanoyl-[acp] | intracellular | 2.3.1.85, 2.3.1.86, 4.2.1.58, 4.2.1.59 | Clo1313_0213 | -
(3R)-3-Hydroxybutanoyl-[acyl-carrier protein]:NADP+ oxidoreductase | H(+) + acetoacetyl-[acyl-carrier protein] + NADPH ⇌ NADP(+) + (3R)-3-Hydroxybutanoyl-[acyl-carrier protein] | intracellular | 1.1.1.100, 2.3.1.85, 2.3.1.86 | Clo1313_1283 | -
(3R)-3-Hydroxybutanoyl-[acyl-carrier-protein] hydro-lyase | H2O + But-2-enoyl-[acyl-carrier protein] ⇌ (3R)-3-Hydroxybutanoyl-[acyl-carrier protein] | intracellular | 4.2.1.58, 4.2.1.59 | Clo1313_0213 | -
Tetradecanoyl-[acyl-carrier protein]:malonyl-CoA C-acyltransferase(decarboxylating, oxoacyl- and enoyl-reducing and thioester-hydrolysing) | H(+) + trans-Tetradec-2-enoyl-[acp] + NADPH ⇌ NADP(+) + myristoyl-[acyl-carrier protein] | intracellular | 1.3.1.10, 2.3.1.85 | Clo1313_0720 | -
Tetradecanoyl-[acyl-carrier protein]:malonyl-[acyl-carrier-protein] C-acyltransferase (decarboxylating) | CO(2) + 3-oxopalmitoyl-[acyl-carrier protein] + holo-[acyl-carrier protein] ⇌ carboxyacetyl-[acyl-carrier protein] + myristoyl-[acyl-carrier protein] | intracellular | 2.3.1.179, 2.3.1.180, 2.3.1.41, 2.3.1.85, 2.3.1.86 | Clo1313_1285 | -
Acyl-[acyl-carrier-protein]:malonyl-[acyl-carrier-protein] C-acyltransferase (decarboxylating) | acetyl-[acyl-carrier protein] + carboxyacetyl-[acyl-carrier protein] ⇌ acetoacetyl-[acyl-carrier protein] + CO(2) + holo-[acyl-carrier protein] | intracellular | 2.3.1.179, 2.3.1.180, 2.3.1.41, 2.3.1.85, 2.3.1.86 | Clo1313_1281 or Clo1313_2100 or Clo1313_2102 or Clo1313_1285 | -
acetyl-CoA:[acyl-carrier-protein] S-acetyltransferase | CoA + acetyl-[acyl-carrier protein] ⇌ acetyl-CoA(4-) + holo-[acyl-carrier protein] | intracellular | 2.3.1.179, 2.3.1.180, 2.3.1.38, 2.3.1.41, 2.3.1.85, 2.3.1.86 | Clo1313_1281 or Clo1313_2100 or Clo1313_2102 | -
dodecanoyl-[acyl-carrier-protein]:malonyl-[acyl-carrier-protein] C-acyltransferase (decarboxylating) | CO(2) + 3-Oxotetradecanoyl-[acp] + holo-[acyl-carrier protein] ⇌ carboxyacetyl-[acyl-carrier protein] + a dodecanoyl-[acp] | intracellular | 2.3.1.179, 2.3.1.180, 2.3.1.41, 2.3.1.85, 2.3.1.86 | Clo1313_1285 | -
Dodecanoyl-[acyl-carrier protein]:malonyl-CoA C-acyltransferase(decarboxylating, oxoacyl- and enoyl-reducing) | H(+) + NADH(2-) + trans-Dodec-2-enoyl-[acp] ⇌ a dodecanoyl-[acp] + NAD(+) | intracellular | 1.3.1.9, 2.3.1.86 | Clo1313_0720 | -
Dodecanoyl-[acyl-carrier protein]: malonyl-CoA C-acyltransferase(decarboxylating, oxoacyl- and enoyl-reducing and thioester-hydrolysing) | H(+) + trans-Dodec-2-enoyl-[acp] + NADPH ⇌ NADP(+) + a dodecanoyl-[acp] | intracellular | 1.3.1.10, 2.3.1.85 | Clo1313_0720 | -
Decanoyl-[acyl-carrier protein]:malonyl-CoA C-acyltransferase(decarboxylating, oxoacyl- and enoyl-reducing and thioester-hydrolysing) | H(+) + trans-Dec-2-enoyl-[acp] + NADPH ⇌ decanoyl-[acyl-carrier protein] + NADP(+) | intracellular | 1.3.1.10, 2.3.1.85 | Clo1313_0720 | -
Decanoyl-[acyl-carrier protein]:malonyl-[acyl-carrier-protein] C-acyltransferase (decarboxylating) | CO(2) + 3-Oxododecanoyl-[acp] + holo-[acyl-carrier protein] ⇌ decanoyl-[acyl-carrier protein] + carboxyacetyl-[acyl-carrier protein] | intracellular | 2.3.1.179, 2.3.1.180, 2.3.1.41, 2.3.1.85, 2.3.1.86 | Clo1313_1285 | -
Decanoyl-[acyl-carrier protein]:malonyl-CoA C-acyltransferase(decarboxylating, oxoacyl- and enoyl-reducing) | H(+) + NADH(2-) + trans-Dec-2-enoyl-[acp] ⇌ decanoyl-[acyl-carrier protein] + NAD(+) | intracellular | 1.3.1.9, 2.3.1.86 | Clo1313_0720 | -
Tetradecanoyl-[acyl-carrier protein]:malonyl-CoA C-acyltransferase(decarboxylating, oxoacyl- and enoyl-reducing) | H(+) + NADH(2-) + trans-Tetradec-2-enoyl-[acp] ⇌ myristoyl-[acyl-carrier protein] + NAD(+) | intracellular | 1.3.1.9, 2.3.1.86 | Clo1313_0720 | -
Octanoyl-[acyl-carrier protein]:malonyl-CoA C-acyltransferase(decarboxylating, oxoacyl- and enoyl-reducing) | H(+) + NADH(2-) + trans-Oct-2-enoyl-[acp] ⇌ NAD(+) + octanoyl-[acyl-carrier protein] | intracellular | 1.3.1.9, 2.3.1.86 | Clo1313_0720 | -
Hexanoyl-[acyl-carrier protein]:malonyl-CoA C-acyltransferase(decarboxylating, oxoacyl- and enoyl-reducing) | H(+) + NADH(2-) + trans-Hex-2-enoyl-[acp] ⇌ Hexanoyl-[acp] + NAD(+) | intracellular | 1.3.1.9, 2.3.1.86 | Clo1313_0720 | -
hexanoyl-[acyl-carrier protein]:malonyl-[acyl-carrier-protein] C-acyltransferase (decarboxylating) | CO(2) + 3-Oxooctanoyl-[acp] + holo-[acyl-carrier protein] ⇌ carboxyacetyl-[acyl-carrier protein] + Hexanoyl-[acp] | intracellular | 2.3.1.179, 2.3.1.180, 2.3.1.41, 2.3.1.85, 2.3.1.86 | Clo1313_1285 | -
Hexanoyl-[acyl-carrier protein]:oxoacyl- and enoyl-reducing and thioester-hydrolysing) | H(+) + trans-Hex-2-enoyl-[acp] + NADPH ⇌ Hexanoyl-[acp] + NADP(+) | intracellular | 1.3.1.10, 2.3.1.85 | Clo1313_0720 | -
Octanoyl-[acyl-carrier protein]:malonyl-CoA C-acyltransferase(decarboxylating, oxoacyl- and enoyl-reducing and thioester-hydrolysing) | H(+) + trans-Oct-2-enoyl-[acp] + NADPH ⇌ NADP(+) + octanoyl-[acyl-carrier protein] | intracellular | 1.3.1.10, 2.3.1.85 | Clo1313_0720 | -
Butyryl-[acyl-carrier protein]:malonyl-CoA C-acyltransferase(decarboxylating, oxoacyl- and enoyl-reducing and thioester-hydrolysing) | H(+) + But-2-enoyl-[acyl-carrier protein] + NADPH ⇌ Butyryl-[acp] + NADP(+) | intracellular | 1.3.1.10 | Clo1313_0720 | -
butyryl-[acyl-carrier protein]:malonyl-[acyl-carrier-protein] C-acyltransferase (decarboxylating) | CO(2) + 3-Oxohexanoyl-[acp] + holo-[acyl-carrier protein] ⇌ carboxyacetyl-[acyl-carrier protein] + Butyryl-[acp] | intracellular | 2.3.1.179, 2.3.1.180, 2.3.1.41, 2.3.1.85, 2.3.1.86 | Clo1313_1285 | -
Butyryl-[acyl-carrier protein]:malonyl-CoA C-acyltransferase(decarboxylating, oxoacyl- and enoyl-reducing) | H(+) + NADH(2-) + But-2-enoyl-[acyl-carrier protein] ⇌ Butyryl-[acp] + NAD(+) | intracellular | 1.3.1.9, 2.3.1.86 | Clo1313_0720 | -
Octanoyl-[acyl-carrier protein]:malonyl-[acyl-carrier-protein] C-acyltransferase (decarboxylating) | CO(2) + 3-Oxodecanoyl-[acp] + holo-[acyl-carrier protein] ⇌ carboxyacetyl-[acyl-carrier protein] + octanoyl-[acyl-carrier protein] | intracellular | 2.3.1.179, 2.3.1.180, 2.3.1.41, 2.3.1.85, 2.3.1.86 | Clo1313_1285 | -
Malonyl-CoA:[acyl-carrier-protein] S-malonyltransferase | CoA + carboxyacetyl-[acyl-carrier protein] ⇌ malonyl-CoA(5-) + holo-[acyl-carrier protein] | intracellular | 2.3.1.0, 2.3.1.39, 2.3.1.85, 2.3.1.86 | Clo1313_1282 | -
Palmitate:CoA ligase (AMP-forming) | diphosphate(3-) + AMP + palmitoyl-CoA ⇌ palmitate + CoA + ATP | intracellular | 6.2.1.12, 6.2.1.3 | Clo1313_1024 | -

Subsystem: Fatty acid biosynthesis